Pathway: Sulfur cycle - Mycolicibacterium aurum
KEGG pathway mauu01320
Organism: Mycolicibacterium aurum (Prokaryotes > Bacteria > Actinomycetota > Mycolicibacterium)
Projected from a reference pathway through KEGG orthologs, so not all of it need apply to this organism.
Class: Pathway map

Assimilatory sulfate reduction, sulfate => H2S (module M00176, complete in this genome)
(1) Sulfate => Adenylyl sulfate. ATP + Sulfate <=> Diphosphate + Adenylyl sulfate (R00529, EC 2.7.7.4). Catalysed by bifunctional enzyme CysN/CysC: cysNC_1 (NCTC10437_00385), cysNC_2 (NCTC10437_04149); sulfate adenylyltransferase subunit 2: cysD_1 (NCTC10437_00386), cysD_2 (NCTC10437_04150).
(2) Adenylyl sulfate => 3'-Phosphoadenylyl sulfate. ATP + Adenylyl sulfate <=> ADP + 3'-Phosphoadenylyl sulfate (R00509, EC 2.7.1.25). Catalysed by bifunctional enzyme CysN/CysC: cysNC_1, cysNC_2.
(3) 3'-Phosphoadenylyl sulfate => Sulfite. Thioredoxin + 3'-Phosphoadenylyl sulfate <=> Thioredoxin disulfide + Sulfite + Adenosine 3',5'-bisphosphate (R02021, EC 1.8.4.8). Catalysed by phosphoadenosine phosphosulfate reductase: cysH (NCTC10437_03658).
(4) Sulfite => Hydrogen sulfide. Hydrogen sulfide + 3 NADP+ + 3 H2O <=> Sulfite + 3 NADPH + 3 H+ (R00858, EC 1.8.1.2). Catalysed by sulfite reductase (NADPH) flavoprotein alpha-component: cysJ (NCTC10437_00351), narB_2 (NCTC10437_03383). Alternatively: Hydrogen sulfide + 6 Oxidized ferredoxin + 3 H2O <=> Sulfite + 6 Reduced ferredoxin + 6 H+ (R00859, EC 1.8.7.1). Catalysed by sulfite reductase (ferredoxin): sir (NCTC10437_03657).

Further reactions
* Hydrogen sulfide => L-Cysteine. O-Acetyl-L-serine + Hydrogen sulfide <=> L-Cysteine + Acetate (R00897, EC 2.5.1.47). Catalysed by cysteine synthase: cysK (NCTC10437_05203).

Modules complete in this genome
* Assimilatory sulfate reduction, sulfate => H2S (M00176)
